One subsystem of The Consensus Genome-Scale Metabolic Model of Yeast (hongzhonglu/digital_cell_course), a genome-scale metabolic model of Saccharomyces cerevisiae S288C: 12 reactions and 10 genes.

1. 5,10-methylenetetrahydrofolate reductase (NADPH), EC 1.5.1.20
   5,10-methylenetetrahydrofolate + H+ + NADPH → 5-methyltetrahydrofolate + NADP(+)  (cytoplasm)
   Genes: MET13 [YGL125W] or MET12 [YPL023C]
   Evidence: PMID 21623372
   Note: model.S(601,63) curated (PR #222)

2. methylenetetrahydrofolate dehydrogenase (NADP), EC 1.5.1.5, 3.5.4.9, 6.3.4.3
   5,10-methylenetetrahydrofolate + NADP(+) ⇌ 5,10-methenyl-THF + NADPH  (cytoplasm)
   Genes: ADE3 [YGR204W]

3. methenyltetrahydrofolate cyclohydrolase, EC 1.5.1.5, 3.5.4.9, 6.3.4.3
   5,10-methenyl-THF + H2O ⇌ 10-formyl-THF + H+  (cytoplasm)
   Genes: ADE3 [YGR204W]

4. formate-tetrahydrofolate ligase, EC 1.5.1.5, 3.5.4.9, 6.3.4.3
   ATP + formate + THF ⇌ 10-formyl-THF + ADP + phosphate  (cytoplasm)
   Genes: ADE3 [YGR204W]
   Evidence: PMID 10871621, 1916088, 8852837

5. 5-formethyltetrahydrofolate cyclo-ligase, EC 6.3.3.2
   5-formyltetrahydrofolic acid + ATP → 5,10-methenyl-THF + ADP + phosphate  (cytoplasm)
   Genes: FAU1 [YER183C]

6. formate-tetrahydrofolate ligase, EC 1.5.1.5, 3.5.4.9, 6.3.4.3
   ATP + formate + THF ⇌ 10-formyl-THF + ADP + phosphate  (mitochondrion)
   Genes: MIS1 [YBR084W]
   Evidence: PMID 10871621, 1916088, 8852837

7. methenyltetrahydrifikate cyclohydrolase, EC 1.5.1.5, 3.5.4.9, 6.3.4.3
   5,10-methenyl-THF + H2O ⇌ 10-formyl-THF + H+  (mitochondrion)
   Genes: MIS1 [YBR084W]

8. methylenetetrahydrofolate dehydrogenase (NAD), EC 1.5.1.15
   5,10-methylenetetrahydrofolate + NAD → 5,10-methenyl-THF + NADH  (cytoplasm)
   Genes: MTD1 [YKR080W]

9. methylenetetrahydrofolate dehydrogenase (NADP), EC 1.5.1.5, 3.5.4.9, 6.3.4.3
   5,10-methylenetetrahydrofolate + NADP(+) ⇌ 5,10-methenyl-THF + NADPH  (mitochondrion)
   Genes: MIS1 [YBR084W]
   Evidence: PMID 10871621, 1916088, 8852837

10. tetrahydrofolate aminomethyltransferase, EC 1.4.4.2, 1.8.1.4, 2.1.2.10
   5,10-methenyl-THF + H2O → 5-formyltetrahydrofolic acid + H+  (mitochondrion)
   Genes: GCV3 [YAL044C] and GCV1 [YDR019C] and LPD1 [YFL018C] and GCV2 [YMR189W]

11. 5-formethyltetrahydrofolate cyclo-ligase
   5-formyltetrahydrofolic acid + ATP → 5,10-methenyl-THF + ADP + phosphate  (mitochondrion)
   Genes: FAU1 [YER183C]

12. 5-formyltetrahydrofolate:10-formyltetrahydrofolate isomerase
   5-formyltetrahydrofolic acid + ATP + H2O → 10-formyl-THF + ADP + H+ + phosphate  (cytoplasm)
   Genes: FAU1 [YER183C]

Subsystem: One carbon pool by folate